Path2Models BMID000000141194: Citrate cycle (TCA cycle)
Organism: Chlamydia trachomatis serovar L2 (strain 434/Bu / ATCC VR-902B)
21 reactions and 18 genes.
The model assigns no subsystems; reactions are grouped by the KEGG pathway of their KEGG reaction, so a group may be only a fragment of its pathway. Arrows are two-way because the pipeline did not curate directions.

- H(+) + oxalatosuccinate(3-) <-> CO(2) + 2-oxoglutarate in the intracellular. oxalosuccinate carboxy-lyase (2-oxoglutarate-forming) (EC 1.1.1.41, 1.1.1.42, 4.1.1.-), no gene assigned.
- 2 H(+) + 2-oxoglutarate + Thiamine diphosphate <-> CO(2) + 3-Carboxy-1-hydroxypropyl-ThPP in the intracellular. R00621 (EC 1.2.4.2), encoded by CTL0310 or CTL0311 or CTL0657 or CTL0820.
- [Dihydrolipoyllysine-residue succinyltransferase] S-succinyldihydrolipoyllysine + Thiamine diphosphate <-> 3-Carboxy-1-hydroxypropyl-ThPP + Enzyme N6-(lipoyl)lysine in the intracellular. R03316 (EC 1.2.4.2), encoded by CTL0310 or CTL0311 or CTL0657 or CTL0820.
- H(+) + [Dihydrolipoyllysine-residue acetyltransferase] S-acetyldihydrolipoyllysine + Thiamine diphosphate <-> 2-Hydroxyethyl-ThPP + Enzyme N6-(lipoyl)lysine in the intracellular. R03270 (EC 1.2.4.1), encoded by CTL0497 or CTL0498 or CTL0499 or CTL0820.
- H(+) + H(+) + pyruvate + Thiamine diphosphate <-> CO(2) + 2-Hydroxyethyl-ThPP in the intracellular. pyruvate:thiamin diphosphate acetaldehydetransferase (decarboxylating) (EC 1.2.4.1, 2.2.1.6, 4.1.1.1), encoded by CTL0497 or CTL0498 or CTL0499 or CTL0820 or MetaCyc_GJU4_259_MONOMER or MetaCyc_GJU4_260_MONOMER or MetaCyc_GJU4_261_MONOMER.
- H(+) + oxaloacetate + GTP <-> CO(2) + GDP(2-) + phosphoenolpyruvate in the intracellular. GTP:oxaloacetate carboxy-lyase (adding GTP;phosphoenolpyruvate-forming) (EC 4.1.1.32), encoded by CTL0079 or MetaCyc_GJU4_751_MONOMER.
- H(+) + CO(2) + phosphoenolpyruvate + IDP <-> ITP(3-) + oxaloacetate in the intracellular. ITP:oxaloacetate carboxy-lyase (adding ITP; phosphoenolpyruvate-forming) (EC 4.1.1.32, 4.1.1.49), encoded by CTL0079.
- H(+) + phosphate + IDP + succinyl-CoA(5-) <-> CoA + succinate(2-) + ITP(3-) in the intracellular. Succinate:CoA ligase (IDP-forming) (EC 6.2.1.4), encoded by CTL0193 or CTL0194.
- ADP + phosphate + succinyl-CoA(5-) <-> CoA + succinate(2-) + ATP in the intracellular. Succinate:CoA ligase (ADP-forming) (EC 6.2.1.4, 6.2.1.5), encoded by CTL0193 or CTL0194.
- H(+) + CoA + succinate(2-) + GTP <-> GDP(2-) + phosphate + succinyl-CoA(5-) in the intracellular. Succinate:CoA ligase (GDP-forming) (EC 6.2.1.4), encoded by CTL0193 or CTL0194.
- dihydrolipoylprotein + succinyl-CoA(5-) <-> CoA + [Dihydrolipoyllysine-residue succinyltransferase] S-succinyldihydrolipoyllysine in the intracellular. succinyl-CoA:enzyme N6-(dihydrolipoyl)lysine S-succinyltransferase (EC 2.3.1.61), encoded by CTL0311 or CTL0657 or CTL0310 or CTL0820.
- 2 H(+) + CO(2) + 2 reduced ferredoxin + succinyl-CoA(5-) <-> CoA + 2 oxidized ferredoxin + 2-oxoglutarate in the intracellular. 2-oxoglutarate:ferredoxin oxidoreductase (decarboxylating) (EC 1.2.7.3), encoded by CTL0310 or CTL0311 or CTL0657 or CTL0820.
- H(+) + CO(2) + reduced ferredoxin + acetyl-CoA(4-) <-> CoA + oxidized ferredoxin + pyruvate in the intracellular. pyruvate:ferredoxin 2-oxidoreductase (CoA-acetylating) (EC 1.2.7.-, 1.2.7.1), encoded by CTL0497 or CTL0498 or CTL0499 or CTL0820.
- succinate(2-) + Ubiquinone <-> Ubiquinol + fumarate(2-) in the intracellular. Succinate:ubiquinone oxidoreductase (EC 1.3.5.1), encoded by CTL0854 or CTL0855.
- H2O + fumarate(2-) <-> (S)-malate in the intracellular. (S)-malate hydro-lyase (fumarate-forming) (EC 4.2.1.2), no gene assigned.
- H(+) + NADH(2-) + oxaloacetate <-> NAD(+) + (S)-malate in the intracellular. (S)-malate:NAD+ oxidoreductase (EC 1.1.1.299, 1.1.1.37, 1.1.1.38), encoded by CTL0630.
- H(+) + NADH(2-) + Enzyme N6-(lipoyl)lysine <-> dihydrolipoylprotein + NAD(+) in the intracellular. enzyme N6-(dihydrolipoyl)lysine:NAD+ oxidoreductase (EC 1.8.1.4), encoded by CTL0820 or CTL0310 or CTL0311 or CTL0657 or CTL0594 or CTL0497 or CTL0498 or CTL0499.
- dihydrolipoylprotein + acetyl-CoA(4-) <-> CoA + [Dihydrolipoyllysine-residue acetyltransferase] S-acetyldihydrolipoyllysine in the intracellular. acetyl-CoA:enzyme N6-(dihydrolipoyl)lysine S-acetyltransferase (EC 2.3.1.12), encoded by CTL0499 or CTL0497 or CTL0498 or CTL0820.
- CO(2) + ADP + phosphoenolpyruvate <-> ATP + oxaloacetate in the intracellular. ATP:oxaloacetate carboxy-lyase (transphosphorylating;phosphoenolpyruvate-forming) (EC 4.1.1.49), encoded by CTL0079 or MetaCyc_GJU4_751_MONOMER.
- H2O + acetyl-CoA(4-) + oxaloacetate <-> H(+) + CoA + citrate in the intracellular. acetyl-CoA:oxaloacetate C-acetyltransferase (thioester-hydrolysing) (EC 2.3.3.1, 2.3.3.3, 4.1.3.7), no gene assigned.
- H2O + cis-aconitate(3-) <-> citrate in the intracellular. citrate hydro-lyase (cis-aconitate-forming) (EC 4.2.1.3, 4.2.1.4), no gene assigned.

Genes: CTL0497, CTL0498, CTL0499, CTL0820, MetaCyc_GJU4_259_MONOMER, MetaCyc_GJU4_260_MONOMER, MetaCyc_GJU4_261_MONOMER, CTL0310, CTL0311, CTL0657, CTL0594, CTL0079, MetaCyc_GJU4_751_MONOMER, CTL0193, CTL0194, CTL0630, CTL0854, CTL0855